AGORA 1.03 Clostridium symbiosum WAL-14163: Methionine and cysteine metabolism
Organism: Clostridium symbiosum WAL-14163
12 reactions and 14 genes.

1. S-adenosylhomocysteine nucleosidase reversible (AHCYSNS_r), EC 3.2.2.9
   S-Adenosyl-L-homocysteine + H2O ⇌ Adenine + S-Ribosyl-L-homocysteine  (cytosol)
   Genes: 742740.3.peg.2357 or 742740.3.peg.3989

2. S-ribosylhomocysteine cleavage enzyme (RHCCE), EC 4.4.1.21
   S-Ribosyl-L-homocysteine → 4,5-dihydroxy-2,3-pentanedione + L-homocysteine  (cytosol)
   Genes: 742740.3.peg.733

3. O-Acetyl-L-homoserine acetate-lyase (AHSERL3)
   O-Acetyl-L-homoserine + Reduced thioredoxin + thiosulfate(2-) ⇌ acetate + H+ + L-homocysteine + Sulfite + Oxidized thioredoxin  (cytosol)
   Genes: 742740.3.peg.1511

4. cysteine synthase (Thiosulfate) (CYSS3r)
   O-Acetyl-L-serine + Reduced thioredoxin + thiosulfate(2-) ⇌ acetate + L-cysteine + H+ + Sulfite + Oxidized thioredoxin  (cytosol)
   Genes: 742740.3.peg.4029 or 742740.3.peg.4181

5. Methionine Synthase (METS), EC 2.1.1.13
   5-Methyltetrahydrofolate + L-homocysteine → H+ + L-methionine + 5,6,7,8-Tetrahydrofolate  (cytosol)
   Genes: 742740.3.peg.982

6. Methionine Adenosyltransferase (METAT), EC 2.5.1.6
   ATP + H2O + L-methionine → S-Adenosyl-L-methionine + phosphate + Diphosphate  (cytosol)
   Genes: 742740.3.peg.435

7. O-acetylhomoserine (thiol)-lyase (AHSERL2), EC 2.5.1.49
   O-Acetyl-L-homoserine + Hydrogen sulfide → acetate + H+ + L-homocysteine  (cytosol)
   Genes: 742740.3.peg.1511

8. homoserine O-succinyltransferase (HSST), EC 2.3.1.46
   L-homoserine + Succinyl-CoA → CoA + O-Succinyl-L-homoserine  (cytosol)
   Genes: 742740.3.peg.2966

9. O-succinylhomoserine lyase (H2S), irreversible (SHSL2), EC 2.5.1.-, 2.5.1.48
   Hydrogen sulfide + O-Succinyl-L-homoserine → H+ + L-homocysteine + Succinate  (cytosol)
   Genes: 742740.3.peg.1511

10. Serine acetyltransferase (EC 2.3.1.30) (SERATi)
   Acetyl-CoA + L-serine → O-Acetyl-L-serine + CoA  (cytosol)
   Genes: 742740.3.peg.3601 or 742740.3.peg.404 or 742740.3.peg.4633

11. cysteine synthase (CYSS), EC 2.5.1.47, 2.5.1.65
   O-Acetyl-L-serine + Hydrogen sulfide → acetate + L-cysteine + H+  (cytosol)
   Genes: 742740.3.peg.4029 or 742740.3.peg.4181

12. L-Serine Ammonia-Lyase Ec:4.3.1.17 (r0060)
   L-serine → Ammonium + pyruvate  (cytosol)
   Genes: 742740.3.peg.4414 and 742740.3.peg.4415